One subsystem of 1496.5622.PATRIC.KEGGprot.bhi (csbl/cdifficile_diet_interactions), a genome-scale metabolic model of an organism or community that the file does not name: 4 reactions and 5 genes.
The model file names no subsystems; reactions are grouped by the subsystem or pathway that their identifiers have in BiGG, VMH, KEGG or MetaCyc, so a group may be only a fragment of its pathway.
The model names genes by KEGG entries, such as cdf:CD630_35620. These are probably homologs, not this organism's own genes.

1. Glutamate Racemase, EC 5.1.1.3
   L-Glutamate <-> D-Glutamate  (cytosol)
   Genes: cdf:CD630_35620

2. UDP-N-acetylmuramoyl-L-alanine:D-glutamate ligase(ADP-forming), EC 6.3.2.9
   UDP-N-acetylmuramoyl-L-alanine + ATP + D-Glutamate -> UDP-N-acetylmuramoyl-L-alanyl-D-glutamate + ADP + Phosphate + H+  (cytosol)
   Genes: cdf:CD630_26530

3. D-Glutamine amidohydrolase, EC 3.5.1.2, 3.5.1.35, 3.5.1.38
   D-Glutamine + H2O -> NH3 + D-Glutamate  (cytosol)
   Genes: cdf:CD630_05580 or hht:F506_08165

4. UDP-N-acetylmuramate:L-alanine ligase (ADP-forming), EC 6.3.2.8
   UDP-MurNAc + ATP + L-Alanine -> ADP + Phosphate + H+ + UDP-N-acetylmuramoyl-L-alanine  (cytosol)
   Genes: cdf:CD630_35180

Subsystem: D-Glutamine and D-glutamate metabolism